A KEGG organism pathway
Organism: Serratia plymuthica S13 (Prokaryotes > Bacteria > Enterobacteria > Serratia)
Derived from the reference map by orthology, which does not show that the pathway is active here.

Reaction sequence 1:
1) Phosphatidate => CDP-diacylglycerol. CTP + Phosphatidate <=> Diphosphate + CDP-diacylglycerol (R01799, EC 2.7.7.41). Catalysed by phosphatidate cytidylyltransferase: cdsA (M621_20140).
2) CDP-diacylglycerol => Phosphatidylserine. CDP-diacylglycerol + L-Serine <=> CMP + Phosphatidylserine (R01800, EC 2.7.8.8). Catalysed by CDP-diacylglycerol---serine O-phosphatidyltransferase: pssA (M621_19970); CDP-diacylglycerol---serine O-phosphatidyltransferase: M621_16455.
3) Phosphatidylserine => Phosphatidylethanolamine. Phosphatidylserine <=> Phosphatidylethanolamine + CO2 (R02055, EC 4.1.1.65). Catalysed by phosphatidylserine decarboxylase: psd (M621_01495).

Further reactions:
1,2-Diacyl-sn-glycerol => Phosphatidate. ATP + 1,2-Diacyl-sn-glycerol <=> ADP + Phosphatidate (R02240, EC 2.7.1.107). Catalysed by diacylglycerol kinase (ATP): M621_23305.
Phosphatidylcholine => Choline phosphate + 1,2-Diacyl-sn-glycerol. Phosphatidylcholine + H2O <=> 1,2-Diacyl-sn-glycerol + Choline phosphate (R01312, EC 3.1.4.3). Catalysed by phospholipase C: M621_22015.
Phosphatidylcholine => 1-Acyl-sn-glycero-3-phosphocholine. Phosphatidylcholine + H2O <=> 1-Acyl-sn-glycero-3-phosphocholine + Fatty acid (R01315, EC 3.1.1.4). Catalysed by phospholipase A1/A2: M621_00765.
Phosphatidylcholine => 2-Acyl-sn-glycero-3-phosphocholine. Phosphatidylcholine + H2O <=> 2-Acyl-sn-glycero-3-phosphocholine + Fatty acid (R01316, EC 3.1.1.32). Catalysed by phospholipase A1/A2: M621_00765.
sn-Glycero-3-phosphocholine => sn-Glycerol 3-phosphate + Choline. sn-Glycero-3-phosphocholine + H2O <=> Choline + sn-Glycerol 3-phosphate (R01030, EC 3.1.4.46). Catalysed by glycerophosphoryl diester phosphodiesterase: glpQ (M621_00795), ugpQ (M621_00965).
sn-Glycerol 3-phosphate <=> Glycerone phosphate. sn-Glycerol 3-phosphate + NAD+ <=> Glycerone phosphate + NADH + H+ (R00842, EC 1.1.1.94). Catalysed by glycerol-3-phosphate dehydrogenase (NAD(P)+): M621_25080.
1-Acyl-sn-glycerol 3-phosphate => Phosphatidate. Phosphatidate + CoA <=> 1-Acyl-sn-glycerol 3-phosphate + Acyl-CoA (R02241, EC 2.3.1.51). Catalysed by 1-acyl-sn-glycerol-3-phosphate acyltransferase: M621_22215.
sn-Glycerol 3-phosphate <=> Glycerone phosphate. sn-Glycerol 3-phosphate + NADP+ <=> Glycerone phosphate + NADPH + H+ (R00844, EC 1.1.1.94). Catalysed by glycerol-3-phosphate dehydrogenase (NAD(P)+): M621_25080.
sn-Glycerol 3-phosphate <=> Glycerone phosphate. sn-Glycerol 3-phosphate + FAD <=> Glycerone phosphate + FADH2 (R00848, EC 1.1.5.3). Catalysed by glycerol-3-phosphate dehydrogenase: glpA (M621_00805), glpD (M621_24190); glycerol-3-phosphate dehydrogenase subunit B: M621_00810; glycerol-3-phosphate dehydrogenase subunit C: glpC (M621_00815).
sn-Glycerol 3-phosphate => 1-Acyl-sn-glycerol 3-phosphate. sn-Glycerol 3-phosphate + Acyl-CoA <=> 1-Acyl-sn-glycerol 3-phosphate + CoA (R00851, EC 2.3.1.15). Catalysed by glycerol-3-phosphate O-acyltransferase: M621_23310.
sn-Glycerol 3-phosphate => 1-Acyl-sn-glycerol 3-phosphate. Acyl phosphate + sn-Glycerol 3-phosphate <=> 1-Acyl-sn-glycerol 3-phosphate + Orthophosphate (R12241, EC 2.3.1.275). Catalysed by acyl phosphate:glycerol-3-phosphate acyltransferase: M621_22370.
Phosphatidylserine => 2-Acyl-sn-glycero-3-phosphoserine. Phosphatidylserine + H2O <=> 2-Acyl-sn-glycero-3-phosphoserine + Fatty acid (R04034, EC 3.1.1.32). Catalysed by phospholipase A1/A2: M621_00765.
Phosphatidylethanolamine => Ethanolamine phosphate + 1,2-Diacyl-sn-glycerol. Phosphatidylethanolamine + H2O <=> 1,2-Diacyl-sn-glycerol + Ethanolamine phosphate (R02052, EC 3.1.4.3). Catalysed by phospholipase C: M621_22015.
Ethanolamine <=> Acetaldehyde. Ethanolamine <=> Acetaldehyde + Ammonia (R00749, EC 4.3.1.7). Catalysed by ethanolamine ammonia-lyase large subunit: M621_18250; ethanolamine ammonia-lyase small subunit: M621_18245.
Phosphatidylethanolamine => 1-Acyl-sn-glycero-3-phosphoethanolamine. Phosphatidylethanolamine + H2O <=> 1-Acyl-sn-glycero-3-phosphoethanolamine + Fatty acid (R02053, EC 3.1.1.4). Catalysed by phospholipase A1/A2: M621_00765.
sn-Glycero-3-phosphoethanolamine => Ethanolamine + sn-Glycerol 3-phosphate. sn-Glycero-3-phosphoethanolamine + H2O <=> Ethanolamine + sn-Glycerol 3-phosphate (R01470, EC 3.1.4.46). Catalysed by glycerophosphoryl diester phosphodiesterase: glpQ, ugpQ.
Phosphatidylethanolamine => 2-Acyl-sn-glycero-3-phosphoethanolamine. Phosphatidylethanolamine + H2O <=> 2-Acyl-sn-glycero-3-phosphoethanolamine + Fatty acid (R02054, EC 3.1.1.32). Catalysed by phospholipase A1/A2: M621_00765.
2-Acyl-sn-glycero-3-phosphoethanolamine => Phosphatidylethanolamine. Acyl-[acyl-carrier protein] + 2-Acyl-sn-glycero-3-phosphoethanolamine <=> Acyl-carrier protein + Phosphatidylethanolamine (R04864, EC 2.3.1.40). Catalysed by acyl-[acyl-carrier-protein]-phospholipid O-acyltransferase / long-chain-fatty-acid--[acyl-carrier-protein] ligase: M621_20390.
CDP-diacylglycerol => Phosphatidate. CDP-diacylglycerol + H2O <=> CMP + Phosphatidate (R01797, EC 3.6.1.26). Catalysed by CDP-diacylglycerol pyrophosphatase: M621_18010, M621_24690.
CDP-diacylglycerol => Phosphatidylglycerophosphate. CDP-diacylglycerol + sn-Glycerol 3-phosphate <=> CMP + Phosphatidylglycerophosphate (R01801, EC 2.7.8.5). Catalysed by CDP-diacylglycerol---glycerol-3-phosphate 3-phosphatidyltransferase: M621_09285.
Phosphatidylglycerophosphate => Phosphatidylglycerol. Phosphatidylglycerophosphate + H2O <=> Phosphatidylglycerol + Orthophosphate (R02029, EC 3.1.3.27). Catalysed by phosphatidylglycerophosphatase A: M621_05010; phosphatidylglycerophosphatase B: M621_13650; phosphatidylglycerophosphatase C: M621_19410.
Phosphatidylglycerol => 1,2-Diacyl-sn-glycerol + 1,2-Diacyl-sn-glycerol. Phosphatidylglycerol + H2O <=> 1,2-Diacyl-sn-glycerol + sn-Glycerol 3-phosphate (R02027, EC 3.1.4.3). Catalysed by phospholipase C: M621_22015.
Phosphatidylglycerol => Cardiolipin. 2 Phosphatidylglycerol <=> Cardiolipin + Glycerol (R07390, EC 2.7.8.-). Catalysed by cardiolipin synthase A/B: cls (M621_13845).

Other genes on the map:
M621_00785: lysophospholipase L2 [K01048; EC 3.1.1.5]

The pathway described above: Glycerophospholipid metabolism - Serratia plymuthica S13
KEGG pathway sry00564
Class: Metabolism > Lipid metabolism

Modules complete in this genome:
Phosphatidylethanolamine (PE) biosynthesis, PA => PS => PE (M00093)
